Cardiolipin Biosynthesis CL(16:1(9Z)/22:5(7Z,10Z,13Z,16Z,19Z)/16:1(9Z)/22:5(7Z,10Z,13Z,16Z,19Z)) (SMP0027852, PW028729)

Organism: Homo sapiens
Category: Metabolic

Summary:
Cardiolipin (CL) is an important component of the inner mitochondrial membrane where it constitutes about 20% of the total lipid composition. It is essential for the optimal function of numerous enzymes that are involved in mitochondrial energy metabolism. (Wikipedia) Cardiolipin biosynthesis occurs mainly in the mitochondria, but there also exists an alternative synthesis route for CDP-diacylglycerol that takes place in the endoplasmic reticulum. This second route may supplement this pathway. All membrane-localized enzymes are coloured dark green in the image. First, dihydroxyacetone phosphate (or glycerone phosphate) from glycolysis is used by the cytosolic enzyme glycerol-3-phosphate dehydrogenase [NAD(+)] to synthesize sn-glycerol 3-phosphate. Second, the mitochondrial outer membrane enzyme glycerol-3-phosphate acyltransferase esterifies an acyl-group to the sn-1 position of sn-glycerol 3-phosphate to form 1-acyl-sn-glycerol 3-phosphate (lysophosphatidic acid or LPA). Third, the enzyme 1-acyl-sn-glycerol-3-phosphate acyltransferase converts LPA into phosphatidic acid (PA or 1,2-diacyl-sn-glycerol 3-phosphate) by esterifying an acyl-group to the sn-2 position of the glycerol backbone. PA is then transferred to the inner mitochondrial membrane to continue cardiolipin synthesis. Fourth, magnesium-dependent phosphatidate cytidylyltransferase catalyzes the conversion of PA into CDP-diacylglycerol. Fifth, CDP-diacylglycerol--glycerol-3-phosphate 3-phosphatidyltransferase synthesizes phosphatidylglycerophosphate (PGP). Sixth, phosphatidylglycerophosphatase and protein-tyrosine phosphatase dephosphorylates PGP to form phosphatidylglycerol (PG). Last, cardiolipin synthase catalyzes the synthesis of cardiolipin by transferring a phosphatidyl group from a second CDP-diacylglycerol to PG. It requires a divalent metal cation cofactor.

Steps:
1. NADH + Dihydroxyacetone phosphate + Hydrogen Ion => NAD + Glycerol 3-phosphate; enzyme: Glycerol-3-phosphate dehydrogenase [NAD(+)], cytoplasmic (GPD1)
2. Palmitoleyl-CoA + Glycerol 3-phosphate => Coenzyme A + LPA(16:1(9Z)/0:0); enzyme: Glycerol-3-phosphate acyltransferase 1, mitochondrial (GPAM)
3. Clupanodonoyl-CoA + LPA(16:1(9Z)/0:0) => Coenzyme A + PA(16:1(9Z)/22:5(7Z,10Z,13Z,16Z,19Z)); enzyme: 1-acyl-sn-glycerol-3-phosphate acyltransferase epsilon (AGPAT5)
4. PA(16:1(9Z)/22:5(7Z,10Z,13Z,16Z,19Z)) + Cytidine triphosphate => Pyrophosphate + CDP-DG(16:1(9Z)/22:5(7Z,10Z,13Z,16Z,19Z)); enzyme: Phosphatidate cytidylyltransferase 2 (CDS2); EC 2.7.7.41
5. Glycerol 3-phosphate + CDP-DG(16:1(9Z)/22:5(7Z,10Z,13Z,16Z,19Z)) => Cytidine monophosphate + PGP(16:1(9Z)/22:5(7Z,10Z,13Z,16Z,19Z)); enzyme: CDP-diacylglycerol--glycerol-3-phosphate 3-phosphatidyltransferase, mitochondrial (PGS1); EC 2.7.8.5
6. PGP(16:1(9Z)/22:5(7Z,10Z,13Z,16Z,19Z)) + Water => PG(16:1(9Z)/22:5(7Z,10Z,13Z,16Z,19Z)) + Phosphate; enzyme: Phosphatidylglycerophosphatase and protein-tyrosine phosphatase 1 (PTPMT1)
7. PG(16:1(9Z)/22:5(7Z,10Z,13Z,16Z,19Z)) + CDP-DG(16:1(9Z)/22:5(7Z,10Z,13Z,16Z,19Z)) => Cytidine monophosphate + CL(16:1(9Z)/22:5(7Z,10Z,13Z,16Z,19Z)/16:1(9Z)/22:5(7Z,10Z,13Z,16Z,19Z)); enzyme: Cardiolipin synthase (CRLS1)

Linked pathways:
Glycolysis via Dihydroxyacetone phosphate

Proteins:
Phosphatidate cytidylyltransferase 2 (CDS2, O95674); Cardiolipin synthase (CRLS1, Q9UJA2); CDP-diacylglycerol--glycerol-3-phosphate 3-phosphatidyltransferase, mitochondrial (PGS1, Q32NB8); Glycerol-3-phosphate acyltransferase 1, mitochondrial (GPAM, Q9HCL2); Glycerol-3-phosphate dehydrogenase [NAD(+)], cytoplasmic (GPD1, P21695); Phosphatidylglycerophosphatase and protein-tyrosine phosphatase 1 (PTPMT1, Q8WUK0); 1-acyl-sn-glycerol-3-phosphate acyltransferase epsilon (AGPAT5, Q9NUQ2)

Metabolites:
CDP-DG(16:1(9Z)/22:5(7Z,10Z,13Z,16Z,19Z)); CL(16:1(9Z)/22:5(7Z,10Z,13Z,16Z,19Z)/16:1(9Z)/22:5(7Z,10Z,13Z,16Z,19Z)); Clupanodonoyl-CoA; Coenzyme A; Cytidine monophosphate; Cytidine triphosphate; Dihydroxyacetone phosphate; Glycerol 3-phosphate; Hydrogen Ion; LPA(16:1(9Z)/0:0); NAD; NADH; PA(16:1(9Z)/22:5(7Z,10Z,13Z,16Z,19Z)); PG(16:1(9Z)/22:5(7Z,10Z,13Z,16Z,19Z)); PGP(16:1(9Z)/22:5(7Z,10Z,13Z,16Z,19Z)); Palmitoleyl-CoA; Phosphate; Pyrophosphate; Water

References:
PMID 16678169, PMID 21173190, PMID 22409430, PMID 18238778, PMID 16460752, PMID 24549054, PMID 7772607, PMID 14702039, PMID 17974005